v4.1.2 (Halion1/dFBA-Y.lipo): Riboflavin metabolism
Organism: Yarrowia lipolytica
12 reactions and 9 genes.

reaction | equation | compartment | EC | gene rule | PMID
3,4-dihydroxy-2-butanone-4-phosphate synthase | D-ribulose 5-phosphate => 2-hydroxy-3-oxobutyl phosphate + formate + H+ | cytoplasm | 4.1.99.12 | YALI0B08965g | 12595523
riboflavin synthase | 2-hydroxy-3-oxobutyl phosphate + 5-amino-6-(D-ribitylamino)uracil => 6,7-dimethyl-8-(1-D-ribityl)lumazine + 2 H2O + phosphate | cytoplasm | 2.5.1.78 | YALI0A12045g | -
riboflavin synthase | 2 6,7-dimethyl-8-(1-D-ribityl)lumazine => 5-amino-6-(D-ribitylamino)uracil + riboflavin | cytoplasm | 2.5.1.9 | YALI0C01111g | -
riboflavin kinase | ATP + riboflavin => ADP + FMN + H+ | cytoplasm | 2.7.1.26 | YALI0B01826g | -
FMN adenylyltransferase | ATP + FMN + H+ => diphosphate + FAD | cytoplasm | 2.7.7.2 | YALI0D25564g | -
acid phosphatase (secreted) | H2O + FMN => phosphate + riboflavin | extracellular | 3.1.3.2 | YALI0C06930g | 13405892
GTP cyclohydrolase II | GTP + 3 H2O => 2,5-diamino-4-hydroxy-6-(5-phosphoribosylamino)pyrimidine + diphosphate + formate + 2 H+ | cytoplasm | 3.5.4.25 | YALI0E02288g | -
2,5-diamino-6-ribosylamino-4(3H)-pyrimidinone 5'-phosphate reductase (NADPH) | 2,5-diamino-4-hydroxy-6-(5-phosphoribosylamino)pyrimidine + H+ + NADPH => 2,5-diamino-6-(5-phosphono)ribitylamino-4(3H)-pyrimidinone + NADP(+) | cytoplasm | 1.1.1.302 | YALI0D06501g | 9068650
2,5-diamino-6-ribitylamino-4(3H)-pyrimidinone 5'-phosphate deaminase | 2,5-diamino-6-(5-phosphono)ribitylamino-4(3H)-pyrimidinone + H+ + H2O => 5-amino-6-(5-phosphoribitylamino)uracil + ammonium | cytoplasm | 3.5.4.26, 5.4.99.28 | YALI0F12199g | 9068650
riboflavin kinase | ATP + riboflavin => ADP + FMN + H+ | mitochondrion | 2.7.1.26 | YALI0B01826g | -
thiamin diphosphatase | 2 H2O + TDP => H+ + 2 phosphate + thiamine | extracellular | 3.1.3.2 | YALI0C06930g | -
thiamin phosphatase | H2O + TMP => phosphate + thiamine | extracellular | 3.1.3.2 | YALI0C06930g | -

Genes: YALI0F12199g, YALI0D06501g, YALI0B08965g, YALI0C06930g, YALI0D25564g, YALI0E02288g, YALI0B01826g, YALI0A12045g, YALI0C01111g